One subsystem of recon2 (ImNotaGit/MTA), a genome-scale metabolic model of Homo sapiens: 12 reactions and 19 genes.

1. galactokinase, EC 2.7.1.6
   ATP + D-Galactose => ADP + H+ + (2R,3R,4S,5R,6R)-3,4,5-trihydroxy-6-(hydroxymethyl)oxan-2-yl phosphate  (cytosol)
   Genes: (GALK1) or (GALK2) or (GALK2)
   Evidence: PMID 4371022
   Note: INVALID ECO TERM: IFH

2. galactose-1-phosphate uridylyltransferase, EC 2.7.7.12
   H+ + UTP + (2R,3R,4S,5R,6R)-3,4,5-trihydroxy-6-(hydroxymethyl)oxan-2-yl phosphate <=> UDP-D-galactose(2-) + Diphosphate  (cytosol)
   Genes: (GALT) or (GALT) or (GALT)
   Evidence: PMID 1427861

3. UDPglucose 4-epimerase, EC 5.1.3.2
   UDPglucose <=> UDP-D-galactose(2-)  (cytosol)
   Genes: (GALE) or (GALE)
   Evidence: PMID 11117433
   Note: used yeast system to overexpress gene to determine mutant  kinetic properties

4. UDPglucose--hexose-1-phosphate uridylyltransferase, EC 2.7.7.12
   (2R,3R,4S,5R,6R)-3,4,5-trihydroxy-6-(hydroxymethyl)oxan-2-yl phosphate + UDPglucose <=> UDP-D-galactose(2-) + D-Glucose 1-phosphate  (cytosol)
   Genes: (GALT) or (GALT) or (GALT)
   Evidence: PMID 12923184

5. UTP-glucose-1-phosphate uridylyltransferase, EC 2.7.7.9
   H+ + D-Glucose 1-phosphate + UTP <=> Diphosphate + UDPglucose  (cytosol)
   Genes: (UGP2) or (UGP2) or (UGP2)
   Evidence: PMID 9119383

6. D-Galactose:NADP+ 1-oxidoreductase, EC 1.1.1.21
   H+ + NADPH + D-Galactose <=> NADP+ + galactitol  (cytosol)
   Genes: (AKR1B1) or (AKR1A1) or (AKR1A1)
   Evidence: PMID 12704219

7. ketohexokinase (D-tagatose), EC 2.7.1.3
   ATP + D-tagatose => ADP + H+ + D-Tagatose 1-phosphate  (cytosol)
   Genes: (KHK) or (KHK)
   Evidence: PMID 2996495, 6284103, 6298387

8. D-Tagatose 1-phosphate D-glyceraldehyde-3-phosphate-lyase, EC 4.1.2.13
   D-Tagatose 1-phosphate <=> Dihydroxyacetone phosphate + D-Glyceraldehyde  (cytosol)
   Genes: ALDOB
   Evidence: PMID 2996495, 6284103, 6298387

9. b-galactosidase, extracellular, EC 3.2.1.23
   H2O + Lactose => D-glucose + D-Galactose  (extracellular space)
   Genes: LCT
   Evidence: PMID 5774109
   Note: Some enzymes in this group hydrolyse a-L-arabinosides; some animal enzymes also hydrolyse b-D-fucosides and b-D-glucosides; cf. EC 3.2.1.108 lactase

10. b-galactosidase,lysosomal, EC 3.2.1.18
   H2O + Lactose => D-Galactose + D-glucose  (lysosome)
   Genes: (CTSA) and (GLB1) and (GALNS) and (NEU1) or (CTSA) and (GLB1)
   Evidence: PMID 11550799, 1755850, 1794986, 1953646, 2111707, 3143362, 39554, 7213753, 7575473, 8985184, 9020182, 9054950
   Note: Some enzymes in this group hydrolyse a-L-arabinosides; some animal enzymes also hydrolyse b-D-fucosides and b-D-glucosides; cf. EC 3.2.1.108 lactase

11. sucrose hydrolyzing enxyme, extracellular, EC 3.2.1.26
   H2O + Sucrose => D-glucose + D-Fructose  (extracellular space)
   Genes: (SI) or (MGAM)
   Evidence: PMID 1560017, 3143729

12. UDPgalactose:D-glucose 4-beta-D-galactosyltransferase, Golgi apparatus, EC 2.4.1.22
   UDP-D-galactose(2-) + D-glucose => H+ + UDP + Lactose  (Golgi apparatus)
   Genes: (LALBA) and (B4GALT1) or (B4GALT2) or (B4GALT2)
   Evidence: PMID 11419947

Subsystem: Galactose metabolism